Fatty acid activation in an organism or community that the file does not name
Subsystem of NT5004 (franciscozorrilla/melanie_screen_GEMs), a genome-scale metabolic model of an organism or community that the file does not name. It holds 3 reactions and 2 genes.
The model file names no subsystems; reactions are grouped by the subsystem or pathway that their identifiers have in BiGG, VMH, KEGG or MetaCyc, so a group may be only a fragment of its pathway.

- ATP + CoA + Hexadecanoate (n-C16:0) => AMP + Palmitoyl-CoA (n-C16:0CoA) + Diphosphate in the cytosol. Fatty acid  CoA ligase  hexadecanoate (EC 6.2.1.3), encoded by NZ_CP040530_1_1436 or NZ_CP040530_1_645.
- ATP + CoA + Hexadecenoate (n-C16:1) => AMP + Hexadecenoyl-CoA (n-C16:1CoA) + Diphosphate in the cytosol. Fatty acid  CoA ligase  hexadecenoate, encoded by NZ_CP040530_1_645.
- ATP + CoA + Octadecenoate (n-C18:1) => AMP + Octadecenoyl-CoA (n-C18:1CoA) + Diphosphate in the cytosol. Fatty acid  CoA ligase  octadecenoate, encoded by NZ_CP040530_1_645.